# Metabolic pathways - Cryptococcus gattii (part 2 of 8)
KEGG pathway cgi01100
Organism: Cryptococcus gattii (Eukaryotes > Fungi > Basidiomycetes > Tremellomycetes)
Derived from the reference map by orthology, which does not show that the pathway is active here.

## Lysine biosynthesis, AAA pathway, 2-oxoglutarate => 2-aminoadipate => lysine (module M00030, complete in this genome)
(3) (Z)-But-1-ene-1,2,4-tricarboxylate <=> Homoisocitrate. Homoisocitrate <=> (Z)-But-1-ene-1,2,4-tricarboxylate + H2O (R04371, EC 4.2.1.36). Catalysed by homoaconitate hydratase: CGB_K3700C.
(4) Homoisocitrate <=> 2-Oxoadipate. Homoisocitrate + NAD+ <=> 2-Oxoadipate + CO2 + NADH + H+ (R01934, EC 1.1.1.87). Catalysed by homoisocitrate dehydrogenase: CGB_D6560C.
(5) 2-Oxoadipate <=> L-2-Aminoadipate. L-2-Aminoadipate + 2-Oxoglutarate <=> 2-Oxoadipate + L-Glutamate (R01939, EC 2.6.1.39). Catalysed by aromatic amino acid aminotransferase I / 2-aminoadipate transaminase: aromatic aminotransferase (CGB_A3370W).
(6) L-2-Aminoadipate <=> L-2-Aminoadipate adenylate. L-2-Aminoadipate + ATP <=> L-2-Aminoadipate adenylate + Diphosphate (R03098, EC 1.2.1.95). Catalysed by L-2-aminoadipate reductase: CGB_G6500C.
(7) L-2-Aminoadipate adenylate <=> alpha-Aminoadipoyl-S-acyl enzyme. L-2-Aminoadipate adenylate + Holo-Lys2 <=> alpha-Aminoadipoyl-S-acyl enzyme + AMP (R04863, EC 1.2.1.95). Catalysed by L-2-aminoadipate reductase: CGB_G6500C.
(8) alpha-Aminoadipoyl-S-acyl enzyme <=> L-2-Aminoadipate 6-semialdehyde. alpha-Aminoadipoyl-S-acyl enzyme + NADPH + H+ <=> L-2-Aminoadipate 6-semialdehyde + Holo-Lys2 + NADP+ (R04390, EC 1.2.1.95). Catalysed by L-2-aminoadipate reductase: CGB_G6500C.
(9) L-2-Aminoadipate 6-semialdehyde <=> N6-(L-1,3-Dicarboxypropyl)-L-lysine. N6-(L-1,3-Dicarboxypropyl)-L-lysine + NADP+ + H2O <=> L-Glutamate + L-2-Aminoadipate 6-semialdehyde + NADPH + H+ (R02315, EC 1.5.1.10). Catalysed by spermidine synthase / saccharopine dehydrogenase (NADP+, L-glutamate-forming): CGB_G5220C.
(10) N6-(L-1,3-Dicarboxypropyl)-L-lysine <=> L-Lysine. N6-(L-1,3-Dicarboxypropyl)-L-lysine + NAD+ + H2O <=> L-Lysine + 2-Oxoglutarate + NADH + H+ (R00715, EC 1.5.1.7). Catalysed by saccharopine dehydrogenase (NAD+, L-lysine forming): CGB_I0170W.

## Glycolysis (Embden-Meyerhof pathway), glucose => pyruvate (module M00001, complete in this genome)
(1) alpha-D-Glucose <=> alpha-D-Glucose 6-phosphate. ATP + alpha-D-Glucose <=> ADP + alpha-D-Glucose 6-phosphate (R01786, EC 2.7.1.1). Catalysed by hexokinase: CGB_B4490C, CGB_L1450C.
(2) alpha-D-Glucose 6-phosphate <=> D-Fructose 6-phosphate. Reaction R13199 (CGB_A2080W), as in step 9 of module M00004.
(3) D-Fructose 6-phosphate <=> D-Fructose 1,6-bisphosphate. ATP + D-Fructose 6-phosphate <=> ADP + D-Fructose 1,6-bisphosphate (R00756, EC 2.7.1.11). Catalysed by 6-phosphofructokinase 1: CGB_D8480C.
(4) D-Fructose 1,6-bisphosphate <=> Glycerone phosphate + D-Glyceraldehyde 3-phosphate (R01068, EC 4.1.2.13). Catalysed by fructose-bisphosphate aldolase, class II: CGB_B9420C, CGB_C2690W.
(5) Glycerone phosphate <=> D-Glyceraldehyde 3-phosphate. D-Glyceraldehyde 3-phosphate <=> Glycerone phosphate (R01015, EC 5.3.1.1). Catalysed by triosephosphate isomerase (TIM): CGB_E6580C.
(6) D-Glyceraldehyde 3-phosphate <=> 3-Phospho-D-glyceroyl phosphate. D-Glyceraldehyde 3-phosphate + Orthophosphate + NAD+ <=> 3-Phospho-D-glyceroyl phosphate + NADH + H+ (R01061, EC 1.2.1.12). Catalysed by glyceraldehyde 3-phosphate dehydrogenase (phosphorylating): CGB_F2310W, CGB_H0710C.
(7) 3-Phospho-D-glyceroyl phosphate <=> 3-Phospho-D-glycerate. ATP + 3-Phospho-D-glycerate <=> ADP + 3-Phospho-D-glyceroyl phosphate (R01512, EC 2.7.2.3). Catalysed by phosphoglycerate kinase: CGB_G3550C.
(8) 3-Phospho-D-glycerate <=> 2-Phospho-D-glycerate. 2-Phospho-D-glycerate <=> 3-Phospho-D-glycerate (R01518, EC 5.4.2.11, 5.4.2.12). Catalysed by 2,3-bisphosphoglycerate-independent phosphoglycerate mutase: CGB_K4230W; 2,3-bisphosphoglycerate-dependent phosphoglycerate mutase: CGB_D7620W.
(9) 2-Phospho-D-glycerate <=> Phosphoenolpyruvate. 2-Phospho-D-glycerate <=> Phosphoenolpyruvate + H2O (R00658, EC 4.2.1.11). Catalysed by enolase 1/2/3: CGB_D9780C, CGB_N0010W.
(10) Phosphoenolpyruvate <=> Pyruvate. ATP + Pyruvate <=> ADP + Phosphoenolpyruvate (R00200, EC 2.7.1.40). Catalysed by pyruvate kinase: CGB_C4530W.

## Leucine degradation, leucine => acetoacetate + acetyl-CoA (module M00036, complete in this genome)
(1) L-Leucine <=> 4-Methyl-2-oxopentanoate. L-Leucine + 2-Oxoglutarate <=> 4-Methyl-2-oxopentanoate + L-Glutamate (R01090, EC 2.6.1.42). Catalysed by branched-chain amino acid aminotransferase: CGB_L3730W, CGB_N1380W.
(2) 4-Methyl-2-oxopentanoate + Enzyme N6-(lipoyl)lysine => [Dihydrolipoyllysine-residue (2-methylpropanoyl)transferase] S-(3-methylbutanoyl)dihydrolipoyllysine. 4-Methyl-2-oxopentanoate + Thiamin diphosphate <=> 3-Methyl-1-hydroxybutyl-ThPP + CO2 (R07601, EC 1.2.4.4). Catalysed by 2-oxoisovalerate dehydrogenase E1 component subunit alpha: CGB_E3400W; 2-oxoisovalerate dehydrogenase E1 component subunit beta: CGB_A3590W. Then: 3-Methyl-1-hydroxybutyl-ThPP + Enzyme N6-(lipoyl)lysine <=> [Dihydrolipoyllysine-residue (2-methylpropanoyl)transferase] S-(3-methylbutanoyl)dihydrolipoyllysine + Thiamin diphosphate (R07602, EC 1.2.4.4). Catalysed by 2-oxoisovalerate dehydrogenase E1 component subunit alpha: CGB_E3400W; 2-oxoisovalerate dehydrogenase E1 component subunit beta: CGB_A3590W.
(3) [Dihydrolipoyllysine-residue (2-methylpropanoyl)transferase] S-(3-methylbutanoyl)dihydrolipoyllysine <=> 3-Methylbutanoyl-CoA + Enzyme N6-(dihydrolipoyl)lysine. 3-Methylbutanoyl-CoA + Enzyme N6-(dihydrolipoyl)lysine <=> CoA + [Dihydrolipoyllysine-residue (2-methylpropanoyl)transferase] S-(3-methylbutanoyl)dihydrolipoyllysine (R04097, EC 2.3.1.168). Catalysed by 2-oxoisovalerate dehydrogenase E2 component (dihydrolipoyl transacylase): CGB_A4780C.
(4) Enzyme N6-(dihydrolipoyl)lysine <=> Enzyme N6-(lipoyl)lysine. Reaction R07618 (CGB_I0650W), as in step 6 of module M00009.
(5) From the product of step 3: 3-Methylbutanoyl-CoA <=> 3-Methylcrotonyl-CoA. 3-Methylbutanoyl-CoA + FAD <=> 3-Methylcrotonyl-CoA + FADH2 (R04095, EC 1.3.8.4, 1.3.8.7). Catalysed by acyl-CoA dehydrogenase: CGB_D8360C, CGB_K3730W; isovaleryl-CoA dehydrogenase: CGB_A4470W.
(6) 3-Methylcrotonyl-CoA <=> 3-Methylglutaconyl-CoA. ATP + 3-Methylcrotonyl-CoA + HCO3- <=> ADP + Orthophosphate + 3-Methylglutaconyl-CoA (R04138, EC 6.4.1.4). Catalysed by 3-methylcrotonyl-CoA carboxylase alpha subunit: CGB_C2740C; 3-methylcrotonyl-CoA carboxylase beta subunit: CGB_C2650C.
(7) 3-Methylglutaconyl-CoA <=> (S)-3-Hydroxy-3-methylglutaryl-CoA. (S)-3-Hydroxy-3-methylglutaryl-CoA <=> 3-Methylglutaconyl-CoA + H2O (R02085, EC 4.2.1.18). Catalysed by methylglutaconyl-CoA hydratase: CGB_B3790C.
(8) (S)-3-Hydroxy-3-methylglutaryl-CoA <=> Acetoacetate. (S)-3-Hydroxy-3-methylglutaryl-CoA <=> Acetyl-CoA + Acetoacetate (R01360, EC 4.1.3.4). Catalysed by hydroxymethylglutaryl-CoA lyase: CGB_C9510W.

## Deoxyribonucleotide biosynthesis, ADP/GDP/CDP/UDP => dATP/dGTP/dCTP/dUTP (module M00053, complete in this genome)
(1) ADP <=> dADP. dADP + Thioredoxin disulfide + H2O <=> Thioredoxin + ADP (R02017, EC 1.17.4.1). Catalysed by ribonucleoside-diphosphate reductase subunit M1: CGB_E4330W; ribonucleoside-diphosphate reductase subunit M2: CGB_K1260W, CGB_K2480W.
(2) dADP <=> dATP. ATP + dADP <=> ADP + dATP (R01137, EC 2.7.4.6). Catalysed by nucleoside-diphosphate kinase: CGB_D9620W, CGB_E3390C.
(3) New starting compound: GDP <=> dGDP. dGDP + Thioredoxin disulfide + H2O <=> GDP + Thioredoxin (R02019, EC 1.17.4.1). Catalysed by ribonucleoside-diphosphate reductase subunit M1: CGB_E4330W; ribonucleoside-diphosphate reductase subunit M2: CGB_K1260W, CGB_K2480W.
(4) dGDP <=> dGTP. ATP + dGDP <=> ADP + dGTP (R01857, EC 2.7.4.6). Catalysed by nucleoside-diphosphate kinase: CGB_D9620W, CGB_E3390C.
(5) New starting compound: CDP <=> dCDP. dCDP + Thioredoxin disulfide + H2O <=> Thioredoxin + CDP (R02024, EC 1.17.4.1). Catalysed by ribonucleoside-diphosphate reductase subunit M1: CGB_E4330W; ribonucleoside-diphosphate reductase subunit M2: CGB_K1260W, CGB_K2480W.
(6) dCDP <=> dCTP. ATP + dCDP <=> ADP + dCTP (R02326, EC 2.7.4.6). Catalysed by nucleoside-diphosphate kinase: CGB_D9620W, CGB_E3390C.
(7) New starting compound: UDP <=> dUDP. dUDP + Thioredoxin disulfide + H2O <=> Thioredoxin + UDP (R02018, EC 1.17.4.1). Catalysed by ribonucleoside-diphosphate reductase subunit M1: CGB_E4330W; ribonucleoside-diphosphate reductase subunit M2: CGB_K1260W, CGB_K2480W.
(8) dUDP <=> dUTP. ATP + dUDP <=> ADP + dUTP (R02331, EC 2.7.4.6). Catalysed by nucleoside-diphosphate kinase: CGB_D9620W, CGB_E3390C.

## Gluconeogenesis, oxaloacetate => fructose-6P (module M00003, complete in this genome)
(1) Oxaloacetate <=> Phosphoenolpyruvate. ATP + Oxaloacetate <=> ADP + Phosphoenolpyruvate + CO2 (R00341, EC 4.1.1.49). Catalysed by phosphoenolpyruvate carboxykinase (ATP): CGB_H4450C.
(2) Phosphoenolpyruvate <=> 2-Phospho-D-glycerate. Reaction R00658 (CGB_D9780C, CGB_N0010W), as in step 9 of module M00001.
(3) 2-Phospho-D-glycerate <=> 3-Phospho-D-glycerate. Reaction R01518 (CGB_K4230W, CGB_D7620W), as in step 8 of module M00001.
(4) 3-Phospho-D-glycerate <=> 3-Phospho-D-glyceroyl phosphate. Reaction R01512 (CGB_G3550C), as in step 7 of module M00001.
(5) 3-Phospho-D-glyceroyl phosphate <=> D-Glyceraldehyde 3-phosphate. Reaction R01061 (CGB_F2310W, CGB_H0710C), as in step 6 of module M00001.
(6) D-Glyceraldehyde 3-phosphate <=> Glycerone phosphate. Reaction R01015 (CGB_E6580C), as in step 5 of module M00001.
(7) Glycerone phosphate + D-Glyceraldehyde 3-phosphate <=> D-Fructose 1,6-bisphosphate. Reaction R01068 (CGB_B9420C, CGB_C2690W), as in step 4 of module M00001.
(8) D-Fructose 1,6-bisphosphate <=> D-Fructose 6-phosphate. D-Fructose 1,6-bisphosphate + H2O <=> D-Fructose 6-phosphate + Orthophosphate (R00762, EC 3.1.3.11). Catalysed by fructose-1,6-bisphosphatase I: CGB_B0490C.

## Heme biosynthesis, animals and fungi, glycine => heme (module M00868, complete in this genome)
(1) Glycine <=> 5-Aminolevulinate. Succinyl-CoA + Glycine <=> 5-Aminolevulinate + CoA + CO2 (R00830, EC 2.3.1.37). Catalysed by 5-aminolevulinate synthase: CGB_A1710W.
(2) 5-Aminolevulinate <=> Porphobilinogen. 2 5-Aminolevulinate <=> Porphobilinogen + 2 H2O (R00036, EC 4.2.1.24). Catalysed by porphobilinogen synthase: CGB_B4190W.
(3) Porphobilinogen <=> Hydroxymethylbilane. 4 Porphobilinogen + H2O <=> Hydroxymethylbilane + 4 Ammonia (R00084, EC 2.5.1.61). Catalysed by hydroxymethylbilane synthase: phorphobilinogen deaminase (CGB_C3350W).
(4) Hydroxymethylbilane <=> Uroporphyrinogen III. Hydroxymethylbilane <=> Uroporphyrinogen III + H2O (R03165, EC 4.2.1.75). Catalysed by uroporphyrinogen-III synthase: CGB_K1330C.
(5) Uroporphyrinogen III <=> Coproporphyrinogen III. Uroporphyrinogen III <=> Coproporphyrinogen III + 4 CO2 (R03197, EC 4.1.1.37). Catalysed by uroporphyrinogen decarboxylase: CGB_B9680W.
(6) Coproporphyrinogen III <=> Protoporphyrinogen IX. Coproporphyrinogen III + Oxygen <=> Protoporphyrinogen IX + 2 CO2 + 2 H2O (R03220, EC 1.3.3.3). Catalysed by coproporphyrinogen III oxidase: CGB_E1210C.
(7) Protoporphyrinogen IX <=> Protoporphyrin. Protoporphyrinogen IX + 3 Oxygen <=> Protoporphyrin + 3 Hydrogen peroxide (R03222, EC 1.3.3.4). Catalysed by protoporphyrinogen/coproporphyrinogen III oxidase: CGB_G1250W.
(8) Protoporphyrin <=> Heme. Protoporphyrin + Fe2+ <=> Heme + 2 H+ (R00310, EC 4.98.1.1). Catalysed by protoporphyrin/coproporphyrin ferrochelatase: CGB_F4370W.

## Shikimate pathway, phosphoenolpyruvate + erythrose-4P => chorismate (module M00022, complete in this genome)
(1) Phosphoenolpyruvate + D-Erythrose 4-phosphate <=> 2-Dehydro-3-deoxy-D-arabino-heptonate 7-phosphate. Phosphoenolpyruvate + D-Erythrose 4-phosphate + H2O <=> 2-Dehydro-3-deoxy-D-arabino-heptonate 7-phosphate + Orthophosphate (R01826, EC 2.5.1.54). Catalysed by 3-deoxy-7-phosphoheptulonate synthase: CGB_C6250C, CGB_D0170C, CGB_I1700C.
(2) 2-Dehydro-3-deoxy-D-arabino-heptonate 7-phosphate <=> 3-Dehydroquinate. 2-Dehydro-3-deoxy-D-arabino-heptonate 7-phosphate <=> 3-Dehydroquinate + Orthophosphate (R03083, EC 4.2.3.4). Catalysed by pentafunctional AROM polypeptide: CGB_B5500W.
(3) 3-Dehydroquinate <=> 3-Dehydroshikimate. 3-Dehydroquinate <=> 3-Dehydroshikimate + H2O (R03084, EC 4.2.1.10). Catalysed by pentafunctional AROM polypeptide: CGB_B5500W.
(4) 3-Dehydroshikimate <=> Shikimate. Shikimate + NADP+ <=> 3-Dehydroshikimate + NADPH + H+ (R02413, EC 1.1.1.25). Catalysed by pentafunctional AROM polypeptide: CGB_B5500W.
(5) Shikimate <=> Shikimate 3-phosphate. ATP + Shikimate <=> ADP + Shikimate 3-phosphate (R02412, EC 2.7.1.71). Catalysed by pentafunctional AROM polypeptide: CGB_B5500W.
(6) Shikimate 3-phosphate <=> 5-O-(1-Carboxyvinyl)-3-phosphoshikimate. Phosphoenolpyruvate + Shikimate 3-phosphate <=> Orthophosphate + 5-O-(1-Carboxyvinyl)-3-phosphoshikimate (R03460, EC 2.5.1.19). Catalysed by pentafunctional AROM polypeptide: CGB_B5500W.
(7) 5-O-(1-Carboxyvinyl)-3-phosphoshikimate <=> Chorismate. 5-O-(1-Carboxyvinyl)-3-phosphoshikimate <=> Chorismate + Orthophosphate (R01714, EC 4.2.3.5). Catalysed by chorismate synthase: CGB_L3320C.

## Ubiquinone biosynthesis, eukaryotes, 4-hydroxybenzoate + polyprenyl-PP => ubiquinone (module M00128, complete in this genome)
(1) 4-Hydroxybenzoate + all-trans-Polyprenyl diphosphate <=> 4-Hydroxy-3-polyprenylbenzoate. all-trans-Polyprenyl diphosphate + 4-Hydroxybenzoate <=> 4-Hydroxy-3-polyprenylbenzoate + Diphosphate (R05000, EC 2.5.1.39). Catalysed by 4-hydroxybenzoate polyprenyltransferase: CGB_C2610W.
(2) 4-Hydroxy-3-polyprenylbenzoate <=> 3,4-Dihydroxy-5-polyprenylbenzoate. 4-Hydroxy-3-polyprenylbenzoate + 2 Reduced [2Fe-2S] ferredoxin + Oxygen + 2 H+ <=> 3,4-Dihydroxy-5-polyprenylbenzoate + 2 Oxidized [2Fe-2S] ferredoxin + H2O (R08770, EC 1.14.15.45). Catalysed by 4-hydroxy-3-polyprenylbenzoate 5-hydroxylase / 2-methoxy-6-polyprenylphenol 4-hydroxylase: CGB_H4020C.
(3) 3,4-Dihydroxy-5-polyprenylbenzoate <=> 3-Methoxy-4-hydroxy-5-polyprenylbenzoate. 3,4-Dihydroxy-5-polyprenylbenzoate + S-Adenosyl-L-methionine <=> 3-Methoxy-4-hydroxy-5-polyprenylbenzoate + S-Adenosyl-L-homocysteine (R08771, EC 2.1.1.114). Catalysed by polyprenyldihydroxybenzoate methyltransferase / 3-demethylubiquinol 3-O-methyltransferase: CGB_K3310W.
(4) 3-Methoxy-4-hydroxy-5-polyprenylbenzoate <=> 2-Polyprenyl-6-methoxyphenol. 3-Methoxy-4-hydroxy-5-polyprenylbenzoate <=> 2-Polyprenyl-6-methoxyphenol + CO2 (R08772, EC 4.1.1.130). Catalysed by 4-hydroxy-3-methoxy-5-polyprenylbenzoate decarboxylase: CGB_K0600W.
(5) 2-Polyprenyl-6-methoxyphenol <=> 2-Methoxy-6-all-trans-polyprenyl-1,4-benzoquinol. 2-Polyprenyl-6-methoxyphenol + 2 Reduced [2Fe-2S] ferredoxin + Oxygen + 2 H+ <=> 2-Methoxy-6-all-trans-polyprenyl-1,4-benzoquinol + 2 Oxidized [2Fe-2S] ferredoxin + H2O (R13426, EC 1.14.15.46). Catalysed by 4-hydroxy-3-polyprenylbenzoate 5-hydroxylase / 2-methoxy-6-polyprenylphenol 4-hydroxylase: CGB_H4020C.
(6) 2-Methoxy-6-all-trans-polyprenyl-1,4-benzoquinol <=> 5-Methoxy-2-methyl-3-(all-trans-polyprenyl)benzene-1,4-diol. S-Adenosyl-L-methionine + 2-Methoxy-6-all-trans-polyprenyl-1,4-benzoquinol <=> S-Adenosyl-L-homocysteine + 5-Methoxy-2-methyl-3-(all-trans-polyprenyl)benzene-1,4-diol (R09737, EC 2.1.1.201). Catalysed by 2-methoxy-6-polyprenyl-1,4-benzoquinol methylase: CGB_B1470W.
(7) 5-Methoxy-2-methyl-3-(all-trans-polyprenyl)benzene-1,4-diol => 2-Polyprenyl-3-methyl-6-methoxy-1,4-benzoquinone. Reaction R13456. No gene is listed for this step.
(8) 2-Polyprenyl-3-methyl-6-methoxy-1,4-benzoquinone <=> 2-Polyprenyl-3-methyl-5-hydroxy-6-methoxy-1,4-benzoquinone. 2-Polyprenyl-3-methyl-6-methoxy-1,4-benzoquinone + NADH + Oxygen <=> 2-Polyprenyl-3-methyl-5-hydroxy-6-methoxy-1,4-benzoquinone + NAD+ + H2O (R13408, EC 1.14.13.253). Catalysed by 3-demethoxyubiquinone 3-hydroxylase (NADH): CGB_D3440C.
(9) 2-Polyprenyl-3-methyl-5-hydroxy-6-methoxy-1,4-benzoquinone <=> Ubiquinone. 2-Polyprenyl-3-methyl-5-hydroxy-6-methoxy-1,4-benzoquinone + S-Adenosyl-L-methionine <=> Ubiquinone + S-Adenosyl-L-homocysteine (R08781, EC 2.1.1.64). Catalysed by polyprenyldihydroxybenzoate methyltransferase / 3-demethylubiquinol 3-O-methyltransferase: CGB_K3310W.

## Tryptophan biosynthesis, chorismate => tryptophan (module M00023, complete in this genome)
(1) Chorismate <=> Anthranilate. Chorismate + Ammonia <=> Anthranilate + Pyruvate + H2O (R00985, EC 4.1.3.27). Catalysed by anthranilate synthase component I: CGB_F2090W; anthranilate synthase / indole-3-glycerol phosphate synthase / phosphoribosylanthranilate isomerase: CGB_H1160W. Alternatively: Chorismate + L-Glutamine <=> Anthranilate + Pyruvate + L-Glutamate (R00986, EC 4.1.3.27). Catalysed by anthranilate synthase component I: CGB_F2090W; anthranilate synthase / indole-3-glycerol phosphate synthase / phosphoribosylanthranilate isomerase: CGB_H1160W.
(2) Anthranilate <=> N-(5-Phospho-D-ribosyl)anthranilate. N-(5-Phospho-D-ribosyl)anthranilate + Diphosphate <=> Anthranilate + 5-Phospho-alpha-D-ribose 1-diphosphate (R01073, EC 2.4.2.18). Catalysed by anthranilate phosphoribosyltransferase: CGB_A9290C.
(3) N-(5-Phospho-D-ribosyl)anthranilate <=> 1-(2-Carboxyphenylamino)-1-deoxy-D-ribulose 5-phosphate (R03509, EC 5.3.1.24). Catalysed by anthranilate synthase / indole-3-glycerol phosphate synthase / phosphoribosylanthranilate isomerase: CGB_H1160W.
(4) 1-(2-Carboxyphenylamino)-1-deoxy-D-ribulose 5-phosphate <=> Indoleglycerol phosphate. 1-(2-Carboxyphenylamino)-1-deoxy-D-ribulose 5-phosphate <=> Indoleglycerol phosphate + CO2 + H2O (R03508, EC 4.1.1.48). Catalysed by anthranilate synthase / indole-3-glycerol phosphate synthase / phosphoribosylanthranilate isomerase: CGB_H1160W.
(5) Indoleglycerol phosphate <=> L-Tryptophan. L-Serine + Indoleglycerol phosphate <=> L-Tryptophan + D-Glyceraldehyde 3-phosphate + H2O (R02722, EC 4.2.1.20). Catalysed by tryptophan synthase: CGB_A7080C.

## De novo pyrimidine biosynthesis, glutamine (+ PRPP) => UMP (module M00051, complete in this genome)
(1) L-Glutamine <=> Carbamoyl phosphate. 2 ATP + L-Glutamine + HCO3- + H2O <=> 2 ADP + Orthophosphate + L-Glutamate + Carbamoyl phosphate (R00575, EC 6.3.5.5). Catalysed by carbamoyl-phosphate synthase large subunit: CGB_M1380W; carbamoyl-phosphate synthase small subunit: CGB_D3280C; carbamoyl-phosphate synthase / aspartate carbamoyltransferase: CGB_A6470C.
(2) Carbamoyl phosphate <=> N-Carbamoyl-L-aspartate. Carbamoyl phosphate + L-Aspartate <=> Orthophosphate + N-Carbamoyl-L-aspartate (R01397, EC 2.1.3.2). Catalysed by carbamoyl-phosphate synthase / aspartate carbamoyltransferase: CGB_A6470C.
(3) N-Carbamoyl-L-aspartate <=> (S)-Dihydroorotate. (S)-Dihydroorotate + H2O <=> N-Carbamoyl-L-aspartate (R01993, EC 3.5.2.3). Catalysed by dihydroorotase: CGB_A8230W.
(4) (S)-Dihydroorotate <=> Orotate. (S)-Dihydroorotate + Quinone <=> Orotate + Hydroquinone (R01868, EC 1.3.5.2). Catalysed by dihydroorotate dehydrogenase: CGB_C6230C.
(5) Orotate + 5-Phospho-alpha-D-ribose 1-diphosphate <=> Orotidine 5'-phosphate. Orotidine 5'-phosphate + Diphosphate <=> Orotate + 5-Phospho-alpha-D-ribose 1-diphosphate (R01870, EC 2.4.2.10). Catalysed by orotate phosphoribosyltransferase: CGB_G1340W.
(6) Orotidine 5'-phosphate <=> UMP. Orotidine 5'-phosphate <=> UMP + CO2 (R00965, EC 4.1.1.23). Catalysed by orotidine-5'-phosphate decarboxylase: CGB_D0260W.

## Glyoxylate cycle (module M00012, complete in this genome)
(1) Acetyl-CoA + Oxaloacetate <=> Citrate. Reaction R00351 (CGB_B0530W), as in step 1 of module M00009.
(2) Citrate <=> cis-Aconitate. Reaction R01325 (CGB_D5170C, CGB_G4520C), as in step 2 of module M00009.
(3) cis-Aconitate <=> Isocitrate. Reaction R01900 (CGB_D5170C, CGB_G4520C), as in step 2 of module M00009.
(4) Isocitrate <=> Glyoxylate. Isocitrate <=> Succinate + Glyoxylate (R00479, EC 4.1.3.1). Catalysed by isocitrate/methylisocitrate lyase: CGB_I4430C.
(5) Acetyl-CoA + Glyoxylate <=> (S)-Malate. (S)-Malate + CoA <=> Acetyl-CoA + H2O + Glyoxylate (R00472, EC 2.3.3.9). Catalysed by malate synthase: CGB_L3620W.
(6) (S)-Malate <=> Oxaloacetate. Reaction R00342 (CGB_G1590C, CGB_G2280C), as in step 10 of module M00009.

## Threonine biosynthesis, aspartate => homoserine => threonine (module M00018, complete in this genome)
(1) L-Aspartate <=> 4-Phospho-L-aspartate. ATP + L-Aspartate <=> ADP + 4-Phospho-L-aspartate (R00480, EC 2.7.2.4). Catalysed by aspartate kinase: CGB_H3050C.
(2) 4-Phospho-L-aspartate <=> L-Aspartate 4-semialdehyde. L-Aspartate 4-semialdehyde + Orthophosphate + NADP+ <=> 4-Phospho-L-aspartate + NADPH + H+ (R02291, EC 1.2.1.11). Catalysed by aspartate-semialdehyde dehydrogenase: CGB_B3040C.
(3) L-Aspartate 4-semialdehyde <=> L-Homoserine. L-Homoserine + NAD+ <=> L-Aspartate 4-semialdehyde + NADH + H+ (R01773, EC 1.1.1.3). Catalysed by homoserine dehydrogenase: CGB_I2690W. Alternatively: L-Homoserine + NADP+ <=> L-Aspartate 4-semialdehyde + NADPH + H+ (R01775, EC 1.1.1.3). Catalysed by homoserine dehydrogenase: CGB_I2690W.
(4) L-Homoserine <=> O-Phospho-L-homoserine. ATP + L-Homoserine <=> ADP + O-Phospho-L-homoserine (R01771, EC 2.7.1.39). Catalysed by homoserine kinase: CGB_H5320C.
(5) O-Phospho-L-homoserine <=> L-Threonine. O-Phospho-L-homoserine + H2O <=> L-Threonine + Orthophosphate (R01466, EC 4.2.3.1). Catalysed by threonine synthase: CGB_B6540C.

## Pyrimidine deoxyribonucleotide biosynthesis, UDP => dTTP (module M00938, complete in this genome)
(1) UDP <=> dUDP. Reaction R02018 (CGB_E4330W, CGB_K1260W, CGB_K2480W), as in step 7 of module M00053.
(2) dUDP <=> dUTP. Reaction R02331 (CGB_D9620W, CGB_E3390C), as in step 8 of module M00053.
(3) dUTP <=> dUMP. dUTP + H2O <=> dUMP + Diphosphate (R02100, EC 3.6.1.23). Catalysed by dUTP diphosphatase: dUTPase (CGB_I4405C), CGB_M2010W.
(4) dUMP <=> dTMP. dUMP + 5,10-Methylenetetrahydrofolate <=> Dihydrofolate + dTMP (R02101, EC 2.1.1.45). Catalysed by thymidylate synthase: CGB_D8320C.
(5) dTMP <=> dTDP. ATP + dTMP <=> ADP + dTDP (R02094, EC 2.7.4.9). Catalysed by dTMP kinase: CGB_C6740C.
(6) dTDP <=> dTTP. ATP + dTDP <=> ADP + dTTP (R02093, EC 2.7.4.6). Catalysed by nucleoside-diphosphate kinase: CGB_D9620W, CGB_E3390C.

## Ornithine biosynthesis, glutamate => ornithine (module M00028, complete in this genome)
(1) L-Glutamate <=> N-Acetyl-L-glutamate. Acetyl-CoA + L-Glutamate <=> CoA + N-Acetyl-L-glutamate (R00259, EC 2.3.1.1). Catalysed by amino-acid N-acetyltransferase: CGB_C6540C; glutamate N-acetyltransferase / amino-acid N-acetyltransferase: CGB_D6270C.
(2) N-Acetyl-L-glutamate <=> N-Acetyl-L-glutamate 5-phosphate. ATP + N-Acetyl-L-glutamate <=> ADP + N-Acetyl-L-glutamate 5-phosphate (R02649, EC 2.7.2.8). Catalysed by N-acetyl-gamma-glutamyl-phosphate reductase / acetylglutamate kinase: CGB_F3550W.
(3) N-Acetyl-L-glutamate 5-phosphate <=> N-Acetyl-L-glutamate 5-semialdehyde. N-Acetyl-L-glutamate 5-semialdehyde + Orthophosphate + NADP+ <=> N-Acetyl-L-glutamate 5-phosphate + NADPH + H+ (R03443, EC 1.2.1.38). Catalysed by N-acetyl-gamma-glutamyl-phosphate reductase / acetylglutamate kinase: CGB_F3550W.
(4) N-Acetyl-L-glutamate 5-semialdehyde <=> N-Acetylornithine. N-Acetylornithine + 2-Oxoglutarate <=> N-Acetyl-L-glutamate 5-semialdehyde + L-Glutamate (R02283, EC 2.6.1.11). Catalysed by acetylornithine aminotransferase: CGB_A6490W.
(5) N-Acetylornithine <=> L-Ornithine. N-Acetylornithine + L-Glutamate <=> L-Ornithine + N-Acetyl-L-glutamate (R02282, EC 2.3.1.35). Catalysed by glutamate N-acetyltransferase / amino-acid N-acetyltransferase: CGB_D6270C.

## Guanine ribonucleotide biosynthesis, IMP => GDP,GTP (module M00050, complete in this genome)
(1) IMP <=> Xanthosine 5'-phosphate. IMP + NAD+ + H2O <=> Xanthosine 5'-phosphate + NADH + H+ (R01130, EC 1.1.1.205). Catalysed by IMP dehydrogenase: CGB_A4350C.
(2) Xanthosine 5'-phosphate <=> GMP. ATP + Xanthosine 5'-phosphate + Ammonia <=> AMP + Diphosphate + GMP (R01230, EC 6.3.5.2). Catalysed by GMP synthase (glutamine-hydrolysing): CGB_K1630C. Alternatively: ATP + Xanthosine 5'-phosphate + L-Glutamine + H2O <=> AMP + Diphosphate + GMP + L-Glutamate (R01231, EC 6.3.5.2). Catalysed by GMP synthase (glutamine-hydrolysing): CGB_K1630C.
(3) GMP <=> GDP. ATP + GMP <=> ADP + GDP (R00332, EC 2.7.4.8). Catalysed by guanylate kinase: CGB_D7820C.
(4) GDP <=> GTP. ATP + GDP <=> ADP + GTP (R00330, EC 2.7.4.6). Catalysed by nucleoside-diphosphate kinase: CGB_D9620W, CGB_E3390C.

## Pyrimidine ribonucleotide biosynthesis, UMP => UDP/UTP,CDP/CTP (module M00052, complete in this genome)
(1) UMP <=> UDP. ATP + UMP <=> ADP + UDP (R00158, EC 2.7.4.14). Catalysed by UMP-CMP kinase: CGB_F6195W.
(2) UDP <=> UTP. ATP + UDP <=> ADP + UTP (R00156, EC 2.7.4.6). Catalysed by nucleoside-diphosphate kinase: CGB_D9620W, CGB_E3390C.
(3) UTP <=> CTP. ATP + UTP + Ammonia <=> ADP + Orthophosphate + CTP (R00571, EC 6.3.4.2). Catalysed by CTP synthase: CGB_C9500W. Alternatively: ATP + UTP + L-Glutamine + H2O <=> ADP + Orthophosphate + CTP + L-Glutamate (R00573, EC 6.3.4.2). Catalysed by CTP synthase: CGB_C9500W.
(4) CTP <=> CDP. ATP + CDP <=> ADP + CTP (R00570, EC 2.7.4.6). Catalysed by nucleoside-diphosphate kinase: CGB_D9620W, CGB_E3390C.

## C1-unit interconversion, eukaryotes (module M00141, complete in this genome)
(1) Tetrahydrofolate <=> 5,10-Methylenetetrahydrofolate. 5,10-Methylenetetrahydrofolate + Glycine + H2O <=> Tetrahydrofolate + L-Serine (R00945, EC 2.1.2.1). Catalysed by glycine hydroxymethyltransferase: CGB_D9390C.
(2) 5,10-Methylenetetrahydrofolate <=> 5,10-Methenyltetrahydrofolate. 5,10-Methylenetetrahydrofolate + NADP+ <=> 5,10-Methenyltetrahydrofolate + NADPH (R01220, EC 1.5.1.5). Catalysed by methylenetetrahydrofolate dehydrogenase (NADP+) / methenyltetrahydrofolate cyclohydrolase / formyltetrahydrofolate synthetase: CGB_G6120C. Alternatively: 5,10-Methylenetetrahydrofolate + NAD+ <=> 5,10-Methenyltetrahydrofolate + NADH (R01218, EC 1.5.1.15). Catalysed by methylenetetrahydrofolate dehydrogenase (NAD+): CGB_F1510W.
(3) 5,10-Methenyltetrahydrofolate <=> 10-Formyltetrahydrofolate. 5,10-Methenyltetrahydrofolate + H2O <=> 10-Formyltetrahydrofolate + H+ (R01655, EC 3.5.4.9). Catalysed by methylenetetrahydrofolate dehydrogenase (NADP+) / methenyltetrahydrofolate cyclohydrolase / formyltetrahydrofolate synthetase: CGB_G6120C.
(4) 10-Formyltetrahydrofolate <=> Tetrahydrofolate. Tetrahydrofolate + Formate + ATP <=> ADP + Orthophosphate + 10-Formyltetrahydrofolate (R00943, EC 6.3.4.3). Catalysed by methylenetetrahydrofolate dehydrogenase (NADP+) / methenyltetrahydrofolate cyclohydrolase / formyltetrahydrofolate synthetase: CGB_G6120C.

## Coenzyme A biosynthesis, pantothenate => CoA (module M00120, complete in this genome)
(1) Pantothenate <=> D-4'-Phosphopantothenate. ATP + Pantothenate <=> ADP + D-4'-Phosphopantothenate (R03018, EC 2.7.1.33). Catalysed by type II pantothenate kinase: CGB_C7120C.
(2) D-4'-Phosphopantothenate <=> (R)-4'-Phosphopantothenoyl-L-cysteine. ATP + D-4'-Phosphopantothenate + L-Cysteine <=> AMP + Diphosphate + (R)-4'-Phosphopantothenoyl-L-cysteine (R04230, EC 6.3.2.51). Catalysed by phosphopantothenate---cysteine ligase (ATP): CGB_E4190C.
(3) (R)-4'-Phosphopantothenoyl-L-cysteine <=> Pantetheine 4'-phosphate. (R)-4'-Phosphopantothenoyl-L-cysteine <=> Pantetheine 4'-phosphate + CO2 (R03269, EC 4.1.1.36). Catalysed by phosphopantothenoylcysteine decarboxylase: CGB_B3300W, CGB_J2110W.
(4) Pantetheine 4'-phosphate <=> Dephospho-CoA. ATP + Pantetheine 4'-phosphate <=> Diphosphate + Dephospho-CoA (R03035, EC 2.7.7.3). Catalysed by pantetheine-phosphate adenylyltransferase: CGB_B5110W.
(5) Dephospho-CoA <=> CoA. ATP + Dephospho-CoA <=> ADP + CoA (R00130, EC 2.7.1.24). Catalysed by dephospho-CoA kinase: CGB_C6160W.

## Biotin biosynthesis, pimeloyl-ACP/CoA => biotin (module M00123, complete in this genome)
(1) Pimeloyl-[acyl-carrier protein] <=> 8-Amino-7-oxononanoate. Pimeloyl-[acyl-carrier protein] + L-Alanine <=> 8-Amino-7-oxononanoate + Acyl-carrier protein + CO2 (R10124, EC 2.3.1.47). Catalysed by 8-amino-7-oxononanoate synthase: CGB_B2600W.
(2) New starting compound: Pimeloyl-CoA <=> 8-Amino-7-oxononanoate. Pimeloyl-CoA + L-Alanine <=> 8-Amino-7-oxononanoate + CoA + CO2 (R03210, EC 2.3.1.47). Catalysed by 8-amino-7-oxononanoate synthase: CGB_B2600W.
(3) 8-Amino-7-oxononanoate <=> 7,8-Diaminononanoate. S-Adenosyl-L-methionine + 8-Amino-7-oxononanoate <=> S-Adenosyl-4-methylthio-2-oxobutanoate + 7,8-Diaminononanoate (R03231, EC 2.6.1.62). Catalysed by bifunctional dethiobiotin synthetase / spermidine---8-amino-7-oxononanoate transaminase: CGB_B9110W.
(4) 7,8-Diaminononanoate <=> Dethiobiotin. ATP + 7,8-Diaminononanoate + CO2 <=> ADP + Orthophosphate + Dethiobiotin (R03182, EC 6.3.3.3). Catalysed by bifunctional dethiobiotin synthetase / spermidine---8-amino-7-oxononanoate transaminase: CGB_B9110W.
(5) Dethiobiotin <=> Biotin. Dethiobiotin + Sulfur donor + 2 S-Adenosyl-L-methionine + 2 e- + 2 H+ <=> Biotin + 2 L-Methionine + 2 5'-Deoxyadenosine (R01078, EC 2.8.1.6). Catalysed by biotin synthase: CGB_F1260C.

## GABA (gamma-Aminobutyrate) shunt (module M00027, complete in this genome)
(1) L-Glutamate <=> 4-Aminobutanoate. L-Glutamate <=> 4-Aminobutanoate + CO2 (R00261, EC 4.1.1.15). Catalysed by glutamate decarboxylase: CGB_J0580C.
(2) 4-Aminobutanoate <=> Succinate semialdehyde. 4-Aminobutanoate + 2-Oxoglutarate <=> Succinate semialdehyde + L-Glutamate (R01648, EC 2.6.1.19). Catalysed by 4-aminobutyrate aminotransferase: CGB_C6790W; 4-aminobutyrate aminotransferase / (S)-3-amino-2-methylpropionate transaminase: CGB_D4450W, CGB_E2380C.
(3) Succinate semialdehyde <=> Succinate. Succinate semialdehyde + NAD+ + H2O <=> Succinate + NADH + H+ (R00713, EC 1.2.1.16). Catalysed by succinate-semialdehyde dehydrogenase / glutarate-semialdehyde dehydrogenase: CGB_D4010W, CGB_H1440W. Alternatively: Succinate semialdehyde + NADP+ + H2O <=> Succinate + NADPH + H+ (R00714, EC 1.2.1.16, 1.2.1.79). Catalysed by succinate-semialdehyde dehydrogenase / glutarate-semialdehyde dehydrogenase: CGB_D4010W, CGB_H1440W.

## Adenine ribonucleotide biosynthesis, IMP => ADP,ATP (module M00049, complete in this genome)
(1) IMP <=> N6-(1,2-Dicarboxyethyl)-AMP. GTP + IMP + L-Aspartate <=> GDP + Orthophosphate + N6-(1,2-Dicarboxyethyl)-AMP (R01135, EC 6.3.4.4). Catalysed by adenylosuccinate synthase: CGB_C7060C.
(2) N6-(1,2-Dicarboxyethyl)-AMP <=> AMP. N6-(1,2-Dicarboxyethyl)-AMP <=> Fumarate + AMP (R01083, EC 4.3.2.2). Catalysed by adenylosuccinate lyase: CGB_G2320W.
(3) AMP => ADP. ATP + AMP <=> 2 ADP (R00127, EC 2.7.4.3). Catalysed by adenylate kinase: CGB_K0180W; adenylate kinase: CGB_L3060C. Alternatively: Nucleoside triphosphate + AMP <=> NDP + ADP (R00333, EC 2.7.4.10). Catalysed by nucleoside-triphosphate--adenylate kinase: CGB_J2390W.
(4) ADP <=> ATP. ATP + NDP <=> ADP + Nucleoside triphosphate (R00331, EC 2.7.4.6). Catalysed by nucleoside-diphosphate kinase: CGB_D9620W, CGB_E3390C.

## Formaldehyde assimilation, xylulose monophosphate pathway (module M00344, complete in this genome)
(1) Formaldehyde <=> Glycerone. D-Xylulose 5-phosphate + Formaldehyde <=> D-Glyceraldehyde 3-phosphate + Glycerone (R01440, EC 2.2.1.3). Catalysed by dihydroxyacetone synthase: CGB_L0060W, CGB_M2360C.
(2) Glycerone <=> Glycerone phosphate. ATP + Glycerone <=> ADP + Glycerone phosphate (R01011, EC 2.7.1.29). Catalysed by triose/dihydroxyacetone kinase / FAD-AMP lyase (cyclizing): CGB_A9430C, CGB_C6280C.
(3) Glycerone phosphate <=> D-Fructose 1,6-bisphosphate. Reaction R01068 (CGB_B9420C, CGB_C2690W), as in step 4 of module M00001.
(4) D-Fructose 1,6-bisphosphate <=> D-Fructose 6-phosphate. Reaction R00762 (CGB_B0490C), as in step 8 of module M00003.

## Assimilatory sulfate reduction, sulfate => H2S (module M00176, complete in this genome)
(1) Sulfate <=> Adenylyl sulfate. ATP + Sulfate <=> Diphosphate + Adenylyl sulfate (R00529, EC 2.7.7.4). Catalysed by sulfate adenylyltransferase: CGB_H4470C.
(2) Adenylyl sulfate <=> 3'-Phosphoadenylyl sulfate. ATP + Adenylyl sulfate <=> ADP + 3'-Phosphoadenylyl sulfate (R00509, EC 2.7.1.25). Catalysed by adenylylsulfate kinase: CGB_E4380C.
